Valine, leucine and isoleucine biosynthesis in Secundilactobacillus paracollinoides
Subsystem of Lactobacillus paracollinoides strain TMW 1.1994 (Tjmoutinho/Lactobacillus), a genome-scale metabolic model of Secundilactobacillus paracollinoides. It holds 7 reactions and 6 genes.
The model file names no subsystems; reactions are grouped by the subsystem or pathway that their identifiers have in BiGG, VMH, KEGG or MetaCyc, so a group may be only a fragment of its pathway.

reaction | equation | compartment | EC | gene rule | PMID
rxn00902_c: acetyl-CoA:3-methyl-2-oxobutanoate C-acetyltransferase (thioester-hydrolysing, carboxymethyl-forming) | H2O + Acetyl-CoA + 3-Methyl-2-oxobutanoate -> CoA + H+ + 2-Isopropylmalate | cytosol | 2.3.3.13, 4.1.3.12 | 240427_._20_._peg_._2320 | -
rxn02789_c: 2-Isopropylmalate hydro-lyase | 2-Isopropylmalate <-> H2O + 2-Isopropylmaleate | cytosol | 4.2.1.33 | 240427_._20_._peg_._2323 or 240427_._20_._peg_._2322 or (240427_._20_._peg_._2322 and 240427_._20_._peg_._2323) | -
rxn02811_c: 3-Isopropylmalate hydro-lyase | 3-Isopropylmalate <-> H2O + 2-Isopropylmaleate | cytosol | 4.2.1.33 | 240427_._20_._peg_._2323 or 240427_._20_._peg_._2322 or (240427_._20_._peg_._2322 and 240427_._20_._peg_._2323) | -
rxn03062_c: 3-Isopropylmalate:NAD+ oxidoreductase | NAD + 3-Isopropylmalate <-> NADH + H+ + 2-isopropyl-3-oxosuccinate | cytosol | 1.1.1.85 | 240427_._20_._peg_._2321 or 240427_._20_._peg_._2321 | -
rxn01208_c: 2-Oxo-4-methyl-3-carboxypentanoate decarboxylation | H+ + 2-isopropyl-3-oxosuccinate -> CO2 + 4MOP | cytosol | - | 240427_._20_._peg_._2321 | -
rxn03437_c: (R)-2,3-Dihydroxy-3-methylpentanoate hydro-lyase | 2,3-Dihydroxy-3-methylvalerate -> H2O + 3MOP | cytosol | 4.2.1.9 | 240427_._20_._peg_._1778 or 240427_._20_._peg_._2991 | -
rxn00735_c: (2R,3S)-3-methylmalate:NAD+ oxidoreductase | NADH + CO2 + 2-Oxobutyrate <-> NAD + D-erythro-3-Methylmalate | cytosol | 1.1.1.85 | 240427_._20_._peg_._2321 | -